Cell Envelope Biosynthesis in an organism or community that the file does not name
Subsystem of SRR9219963.asm1 (Gibbons-Lab/2021_microbiome_course_data), a genome-scale metabolic model of an organism or community that the file does not name. It holds 40 reactions and 26 genes.
The model file names no subsystems; reactions are grouped by the subsystem or pathway that their identifiers have in BiGG, VMH, KEGG or MetaCyc, so a group may be only a fragment of its pathway.

- (R)-3-Hydroxyoctanoyl-[acyl-carrier protein] -> H2O + Trans-Oct-2-enoyl-[acyl-carrier protein] in the cytosol. 3-hydroxyacyl-[acyl-carrier-protein] dehydratase (n-C8:0) (EC 2.3.1.-, 2.3.1.85, 2.3.1.86, 4.2.1.58, 4.2.1.59, 4.2.1.61), encoded by k141_128_40.
- H+ + Nicotinamide adenine dinucleotide - reduced + Trans-Oct-2-enoyl-[acyl-carrier protein] -> Nicotinamide adenine dinucleotide + Octanoyl-ACP (n-C8:0ACP) in the cytosol. Enoyl-[acyl-carrier-protein] reductase (NADH) (n-C8:0) (EC 2.3.1.-), encoded by k141_111_7.
- H2O + Octanoyl-ACP (n-C8:0ACP) -> Acyl carrier protein + H+ + Octanoate (n-C8:0) in the cytosol. Fatty-acyl-ACP hydrolase (EC 3.1.2.21), no gene assigned.
- Acyl carrier protein + ATP + Tetradecenoate (n-C14:1) -> AMP + Diphosphate + Cis-tetradec-7-enoyl-[acyl-carrier protein] (n-C14:1) in the cytosol. Acyl-[acyl-carrier-protein] synthetase  (n-C14:1) (EC 6.2.1.20), encoded by k141_218_40.
- H2O + Cis-tetradec-7-enoyl-[acyl-carrier protein] (n-C14:1) -> Acyl carrier protein + H+ + Tetradecenoate (n-C14:1) in the cytosol. Fatty-acyl-ACP hydrolase (EC 3.1.2.14), encoded by k141_34_11.
- Acyl carrier protein + ATP + Hexadecenoate (n-C16:1) -> AMP + Cis-hexadec-9-enoyl-[acyl-carrier protein] (n-C16:1) + Diphosphate in the cytosol. Acyl-[acyl-carrier-protein] synthetase  (n-C16:1), encoded by k141_218_40.
- H2O + Cis-hexadec-9-enoyl-[acyl-carrier protein] (n-C16:1) -> Acyl carrier protein + H+ + Hexadecenoate (n-C16:1) in the cytosol. Fatty-acyl-ACP hydrolase (EC 3.1.2.14), encoded by k141_34_11.
- Acyl carrier protein + ATP + Dodecanoate (n-C12:0) -> AMP + Dodecanoyl-ACP (n-C12:0ACP) + Diphosphate in the cytosol. Acyl-[acyl-carrier-protein] synthetase  (n-C12:0) (EC 6.2.1.), encoded by k141_218_40.
- Dodecanoyl-ACP (n-C12:0ACP) + H2O -> Acyl carrier protein + Dodecanoate (n-C12:0) + H+ in the cytosol. Fatty-acyl-ACP hydrolase (EC 3.1.2.21), encoded by k141_34_11.
- Acyl carrier protein + ATP + Octanoate (n-C8:0) -> AMP + Octanoyl-ACP (n-C8:0ACP) + Diphosphate in the cytosol. Acyl-[acyl-carrier-protein] synthetase  (n-C8:0) (EC 6.2.1.), encoded by k141_218_40.
- H+ + Nicotinamide adenine dinucleotide phosphate - reduced + Trans-Oct-2-enoyl-[acyl-carrier protein] -> Nicotinamide adenine dinucleotide phosphate + Octanoyl-ACP (n-C8:0ACP) in the cytosol. Enoyl-[acyl-carrier-protein] reductase (NADPH) (n-C8:0) (EC 2.3.1.86), encoded by k141_111_7.
- 2 D-Alanine + ATP <-> ADP + D-Alanyl-D-alanine + H+ + Phosphate in the cytosol. D-alanine-D-alanine ligase (reversible) (EC 6.3.2.4), encoded by k141_73_55.
- D-Alanyl-D-alanine + ATP + UDP-N-acetylmuramoyl-L-alanyl-D-gamma-glutamyl-meso-2,6-diaminopimelate -> ADP + H+ + Phosphate + UDP-N-acetylmuramoyl-L-alanyl-D-glutamyl-meso-2,6-diaminopimeloyl-D-alanyl-D-alanine in the cytosol. UDP-N-acetylmuramoyl-L-alanyl-D-glutamyl-meso-2,6-diaminopimeloyl-D-alanyl-D-alanine synthetase (EC 6.3.2.10), encoded by k141_73_56.
- Undecaprenyl phosphate + UDP-N-acetylmuramoyl-L-alanyl-D-glutamyl-meso-2,6-diaminopimeloyl-D-alanyl-D-alanine -> Undecaprenyl-diphospho-N-acetylmuramoyl-L-alanyl-D-glutamyl-meso-2,6-diaminopimeloyl-D-alanyl-D-alanine + UMP in the cytosol. Phospho-N-acetylmuramoyl-pentapeptide-transferase (meso-2,6-diaminopimelate) (EC 2.7.8.13), encoded by k141_142_47.
- UDP-N-acetyl-D-glucosamine + Undecaprenyl-diphospho-N-acetylmuramoyl-L-alanyl-D-glutamyl-meso-2,6-diaminopimeloyl-D-alanyl-D-alanine -> H+ + Undecaprenyl-diphospho-N-acetylmuramoyl-(N-acetylglucosamine)-L-ala-D-glu-meso-2,6-diaminopimeloyl-D-ala-D-ala + UDP in the cytosol. UDP-N-acetylglucosamine-N-acetylmuramyl-(pentapeptide)pyrophosphoryl-undecaprenol N-acetylglucosamine transferase (EC 2.4.1.227), encoded by k141_142_49.
- Dodecanoyl-CoA (n-C12:0CoA) + H2O -> Coenzyme A + Dodecanoate (n-C12:0) + H+ in the cytosol. Fatty-acid-CoA thioesterase (dodecanoate) (EC 3.1.2.2), no gene assigned.
- H2O + Tetradecanoyl-CoA (n-C14:0CoA) -> Coenzyme A + H+ + Tetradecanoate (n-C14:0) in the cytosol. Fatty-acid-CoA thioesterase (tetradecanoate) (EC 3.1.2.2), no gene assigned.
- H2O + Palmitoyl-CoA (n-C16:0CoA) -> Coenzyme A + H+ + Hexadecanoate (n-C16:0) in the cytosol. Fatty-acid-CoA thioesterase (hexadecanoate) (EC 3.1.2.2, 3.1.2.22), no gene assigned.
- H2O + Stearoyl-CoA (n-C18:0CoA) -> Coenzyme A + H+ + Octadecanoate (n-C18:0) in the cytosol. Fatty-acid-CoA thioesterase (octadecanoate) (EC 3.1.2.2), no gene assigned.
- H2O + Octadecenoyl-CoA (n-C18:1CoA) -> Coenzyme A + H+ + Octadecenoate (n-C18:1) in the cytosol. Fatty-acid-CoA thioesterase (octadecenoate), no gene assigned.
- ATP [cytosol] + Coenzyme A [cytosol] + H+ [periplasm] + Tetradecenoate (n-C14:1) [periplasm] -> AMP [cytosol] + H+ [cytosol] + Diphosphate [cytosol] + Tetradecenoyl-CoA (n-C14:1CoA) [cytosol]. Fatty-acid-CoA ligase (tetradecenoate transport via vectoral Co-A coupling), no gene assigned.
- H2O + Tetradecenoyl-CoA (n-C14:1CoA) -> Coenzyme A + H+ + Tetradecenoate (n-C14:1) in the cytosol. Fatty-acid-CoA thioesterase (tetradecenoate), no gene assigned.
- ATP [cytosol] + Coenzyme A [cytosol] + H+ [periplasm] + Hexadecenoate (n-C16:1) [periplasm] -> AMP [cytosol] + H+ [cytosol] + Hexadecenoyl-CoA (n-C16:1CoA) [cytosol] + Diphosphate [cytosol]. Fatty-acid-CoA ligase (hexadecenoate transport via vectoral Co-A coupling), no gene assigned.
- H2O + Hexadecenoyl-CoA (n-C16:1CoA) -> Coenzyme A + H+ + Hexadecenoate (n-C16:1) in the cytosol. Fatty-acid-CoA thioesterase (hexadecenoate), no gene assigned.
- Acetyl-CoA + D-Glucosamine 1-phosphate -> N-Acetyl-D-glucosamine 1-phosphate + Coenzyme A + H+ in the cytosol. Glucosamine-1-phosphate N-acetyltransferase (EC 2.3.1.157, 2.3.1.4), encoded by k141_55_20.
- N-Acetyl-D-glucosamine 1-phosphate + H+ + UTP -> Diphosphate + UDP-N-acetyl-D-glucosamine in the cytosol. UDP-N-acetylglucosamine diphosphorylase (EC 2.7.7.23), encoded by k141_55_20.
- Phosphoenolpyruvate + UDP-N-acetyl-D-glucosamine -> Phosphate + UDP-N-acetyl-3-O-(1-carboxyvinyl)-D-glucosamine in the cytosol. UDP-N-acetylglucosamine 1-carboxyvinyltransferase (EC 2.5.1.7), encoded by k141_155_1 or k141_39_2.
- H+ + Nicotinamide adenine dinucleotide phosphate - reduced + UDP-N-acetyl-3-O-(1-carboxyvinyl)-D-glucosamine -> Nicotinamide adenine dinucleotide phosphate + UDP-N-acetylmuramate in the cytosol. UDP-N-acetylenolpyruvoylglucosamine reductase (EC 1.3.1.98), encoded by k141_99_13.
- L-Alanine + ATP + UDP-N-acetylmuramate -> ADP + H+ + Phosphate + UDP-N-acetylmuramoyl-L-alanine in the cytosol. UDP-N-acetylmuramoyl-L-alanine synthetase (EC 6.3.2.8), encoded by k141_154_42.
- ATP + D-Glutamate + UDP-N-acetylmuramoyl-L-alanine -> ADP + H+ + Phosphate + UDP-N-acetylmuramoyl-L-alanyl-D-glutamate in the cytosol. UDP-N-acetylmuramoyl-L-alanyl-D-glutamate synthetase (EC 6.3.2.9), encoded by k141_142_48.
- Meso-2,6-Diaminoheptanedioate + ATP + UDP-N-acetylmuramoyl-L-alanyl-D-glutamate -> ADP + H+ + Phosphate + UDP-N-acetylmuramoyl-L-alanyl-D-gamma-glutamyl-meso-2,6-diaminopimelate in the cytosol. UDP-N-acetylmuramoyl-L-alanyl-D-glutamyl-meso-2,6-diaminopimelate synthetase (EC 6.3.2.13), encoded by k141_142_48 or k141_38_43 or k141_73_56.
- D-Glucose 1-phosphate + H+ + UTP -> Diphosphate + UDPglucose in the cytosol. UTP-glucose-1-phosphate uridylyltransferase (irreversible) (EC 2.7.7.64, 2.7.7.9), encoded by k141_168_17 or k141_171_27 or k141_39_35 or (k141_168_17 and k141_39_35).
- D-Fructose 6-phosphate + L-Glutamine -> D-Glucosamine 6-phosphate + L-Glutamate in the cytosol. Glutamine-fructose-6-phosphate transaminase (EC 2.6.1.16), encoded by k141_118_13 or k141_5_2.
- D-Glucosamine 1-phosphate <-> D-Glucosamine 6-phosphate in the cytosol. Phosphoglucosamine mutase (EC 5.4.2.10), encoded by k141_40_30 or k141_6_4.
- D-Glutamate <-> L-Glutamate in the cytosol. Glutamate racemase (EC 5.1.1.3), encoded by k141_111_13.
- H2O + 1D-myo-Inositol 1-phosphate -> Myo-Inositol + Phosphate in the cytosol. Myo-inositol 1-phosphatase (EC 3.1.3.25), encoded by k141_10_50.
- H2O + Undecaprenyl diphosphate -> H+ + Phosphate + Undecaprenyl phosphate in the cytosol. Undecaprenyl-diphosphatase, encoded by k141_10_26 or k141_50_11.
- H2O + Undecaprenyl diphosphate -> H+ + Phosphate + Undecaprenyl phosphate in the extracellular space. Undecaprenyl-diphosphatase (periplasm), encoded by k141_10_26.
- GDP-D-mannose + H2O -> GMP + 2 H+ + D-Mannose 1-phosphate in the cytosol. GDP-mannose phyrophosphatase (EC 3.6.1.-, 3.6.1.21), no gene assigned.
- GDP + H+ + D-Mannose 1-phosphate -> GDP-D-mannose + Phosphate in the cytosol. Mannose-1-phosphate guanylyltransferase (GDP) (EC 2.7.7.22), encoded by k141_171_27.

Genes: k141_128_40, k141_218_40, k141_73_55, k141_111_7, k141_34_11, k141_55_20, k141_168_17, k141_171_27, k141_39_35, k141_118_13, k141_5_2, k141_111_13, k141_10_50, k141_142_47, k141_40_30, k141_6_4, k141_142_48, k141_38_43, k141_73_56, k141_155_1, k141_39_2, k141_142_49, k141_154_42, k141_99_13, k141_10_26, k141_50_11